A KEGG organism pathway
Organism: Nonlabens ponticola (Prokaryotes > Bacteria > Bacteroidota > Nonlabens)
Genes are placed on KEGG's reference pathway by orthology. The organism may not use every step.
Only part of this genome's gene assignments is listed here.

Reaction sequence 1
(1) D-Glucose 1-phosphate => dTDP-glucose. dTTP + D-Glucose 1-phosphate <=> Diphosphate + dTDP-glucose (R02328, EC 2.7.7.24). Catalysed by glucose-1-phosphate thymidylyltransferase: EJ995_02890, rfbA (EJ995_10830).
(2) dTDP-glucose => dTDP-4-oxo-6-deoxy-D-glucose. dTDP-glucose <=> dTDP-4-oxo-6-deoxy-D-glucose + H2O (R06513, EC 4.2.1.46). Catalysed by dTDP-glucose 4,6-dehydratase: EJ995_02275, rfbB (EJ995_10835).
(3) dTDP-4-oxo-6-deoxy-D-glucose <=> dTDP-4-dehydro-beta-L-rhamnose (R06514, EC 5.1.3.13). Catalysed by dTDP-4-dehydrorhamnose 3,5-epimerase: rfbC (EJ995_10825).
(4) dTDP-4-dehydro-beta-L-rhamnose => dTDP-L-rhamnose. dTDP-L-rhamnose + NADP+ <=> dTDP-4-dehydro-beta-L-rhamnose + NADPH + H+ (R02777, EC 1.1.1.133). Catalysed by dTDP-4-dehydrorhamnose reductase: rfbD (EJ995_02335).

Reaction sequence 2
(1) UDP-N-acetyl-alpha-D-glucosamine => UDP-N-acetyl-2-amino-2-deoxy-D-glucuronate. UDP-N-acetyl-alpha-D-glucosamine + 2 NAD+ + H2O <=> UDP-N-acetyl-2-amino-2-deoxy-D-glucuronate + 2 NADH + 2 H+ (R00421, EC 1.1.1.136). Catalysed by UDP-N-acetyl-D-glucosamine/UDP-N-acetyl-D-galactosamine dehydrogenase: EJ995_10815.
(2) UDP-N-acetyl-2-amino-2-deoxy-D-glucuronate <=> UDP-N-acetyl-D-galactosaminuronic acid (R08706, EC 5.1.3.45). Catalysed by UDP-N-acetylglucosamine/UDP-N-acetyl-alpha-D-glucosaminouronate 4-epimerase: EJ995_10820.
(3) From the substrate of step 1: UDP-N-acetyl-alpha-D-glucosamine <=> UDP-N-acetyl-D-galactosamine (R00418, EC 5.1.3.7). Catalysed by UDP-N-acetylglucosamine/UDP-N-acetyl-alpha-D-glucosaminouronate 4-epimerase: EJ995_10820.
(4) UDP-N-acetyl-D-galactosamine => UDP-N-acetyl-D-galactosaminuronic acid. UDP-N-acetyl-D-galactosamine + 2 NAD+ + H2O <=> UDP-N-acetyl-D-galactosaminuronic acid + 2 NADH + 2 H+ (R06894, EC 1.1.1.-). Catalysed by UDP-N-acetyl-D-glucosamine/UDP-N-acetyl-D-galactosamine dehydrogenase: EJ995_10815.

Reaction sequence 3
(1) D-Fructose 6-phosphate <=> D-Mannose 6-phosphate. D-Mannose 6-phosphate <=> D-Fructose 6-phosphate (R00772, EC 5.3.1.8). Catalysed by mannose-6-phosphate isomerase: EJ995_05270.
(2) D-Mannose 6-phosphate <=> D-Mannose 1-phosphate (R01818, EC 5.4.2.8). Catalysed by phosphomannomutase: glmM (EJ995_08405).
(3) D-Mannose 1-phosphate => GDP-mannose. GTP + D-Mannose 1-phosphate <=> Diphosphate + GDP-mannose (R00885, EC 2.7.7.13). Catalysed by mannose-1-phosphate guanylyltransferase: EJ995_10965.

Reaction sequence 4
(1) GDP-mannose => GDP-4-dehydro-6-deoxy-D-mannose. GDP-mannose <=> GDP-4-dehydro-6-deoxy-D-mannose + H2O (R00888, EC 4.2.1.47). Catalysed by GDPmannose 4,6-dehydratase: gmd (EJ995_02330).
(2) GDP-4-dehydro-6-deoxy-D-mannose => GDP-L-fucose. GDP-L-fucose + NADP+ <=> GDP-4-dehydro-6-deoxy-D-mannose + NADPH + H+ (R05692, EC 1.1.1.271). Catalysed by GDP-L-fucose synthase: EJ995_02325.

Reaction sequence 5
(1) UDP-N-acetyl-alpha-D-glucosamine <=> UDP-N-acetyl-D-mannosamine (R00420, EC 5.1.3.14). Catalysed by UDP-N-acetylglucosamine 2-epimerase (non-hydrolysing): EJ995_10810.
(2) UDP-N-acetyl-D-mannosamine => UDP-N-acetyl-D-mannosaminouronate. UDP-N-acetyl-D-mannosamine + 2 NAD+ + H2O <=> UDP-N-acetyl-D-mannosaminouronate + 2 NADH + 2 H+ (R03317, EC 1.1.1.336). Catalysed by UDP-N-acetyl-D-mannosaminuronic acid dehydrogenase: EJ995_10800.

Reaction sequence 6 (genes listed for only part of it)
(1) D-Fructose 6-phosphate => D-Glucosamine 6-phosphate. L-Glutamine + D-Fructose 6-phosphate <=> L-Glutamate + D-Glucosamine 6-phosphate (R00768, EC 2.6.1.16). Catalysed by glutamine---fructose-6-phosphate transaminase (isomerizing): glmS (EJ995_02995).
(2) D-Glucosamine 6-phosphate => alpha-D-Glucosamine 1-phosphate. Reaction R02060.
(3) alpha-D-Glucosamine 1-phosphate => N-Acetyl-alpha-D-glucosamine 1-phosphate. Reaction R05332.
(4) N-Acetyl-alpha-D-glucosamine 1-phosphate => UDP-N-acetyl-alpha-D-glucosamine. Reaction R00416.
(5) UDP-N-acetyl-alpha-D-glucosamine => UDP-N-acetyl-3-(1-carboxyvinyl)-D-glucosamine. Phosphoenolpyruvate + UDP-N-acetyl-alpha-D-glucosamine <=> UDP-N-acetyl-3-(1-carboxyvinyl)-D-glucosamine + Orthophosphate (R00660, EC 2.5.1.7). Catalysed by UDP-N-acetylglucosamine 1-carboxyvinyltransferase: murA (EJ995_08235).
(6) UDP-N-acetyl-3-(1-carboxyvinyl)-D-glucosamine => UDP-N-acetylmuramate. UDP-N-acetylmuramate + NAD+ <=> UDP-N-acetyl-3-(1-carboxyvinyl)-D-glucosamine + NADH + H+ (R03191, EC 1.3.1.98). Catalysed by UDP-N-acetylmuramate dehydrogenase: EJ995_12660. Alternatively: UDP-N-acetylmuramate + NADP+ <=> UDP-N-acetyl-3-(1-carboxyvinyl)-D-glucosamine + NADPH + H+ (R03192, EC 1.3.1.98). Catalysed by UDP-N-acetylmuramate dehydrogenase: EJ995_12660.

Further reactions
- UDP-2-acetamido-2-deoxy-alpha-D-ribo-hex-3-uluronate => UDP-2-acetamido-3-amino-2,3-dideoxy-alpha-D-glucuronate. UDP-2-acetamido-2-deoxy-alpha-D-ribo-hex-3-uluronate + L-Glutamate <=> UDP-2-acetamido-3-amino-2,3-dideoxy-alpha-D-glucuronate + 2-Oxoglutarate (R10141, EC 2.6.1.98). Catalysed by UDP-2-acetamido-2-deoxy-ribo-hexuluronate aminotransferase: EJ995_01425.
- 3-Deoxy-D-manno-octulosonate => CMP-3-deoxy-D-manno-octulosonate. CTP + 3-Deoxy-D-manno-octulosonate <=> Diphosphate + CMP-3-deoxy-D-manno-octulosonate (R03351, EC 2.7.7.38). Catalysed by 3-deoxy-manno-octulosonate cytidylyltransferase (CMP-KDO synthetase): kdsB (EJ995_10355).
- 1,6-Anhydro-N-acetyl-beta-muramate => N-Acetylmuramic acid 6-phosphate. ATP + 1,6-Anhydro-N-acetyl-beta-muramate + H2O <=> ADP + N-Acetylmuramic acid 6-phosphate (R12755, EC 2.7.1.170). Catalysed by anhydro-N-acetylmuramic acid kinase: EJ995_00280.
- alpha-D-Glucose 6-phosphate => D-Glucose 1-phosphate. D-Glucose 1-phosphate <=> alpha-D-Glucose 6-phosphate (R00959, EC 5.4.2.2). Catalysed by phosphoglucomutase: EJ995_10130.
- UDP-glucose => UDP-glucuronate. UDP-glucose + H2O + 2 NAD+ <=> UDP-glucuronate + 2 NADH + 2 H+ (R00286, EC 1.1.1.22). Catalysed by UDPglucose 6-dehydrogenase: EJ995_10840.
- UDP-glucose <=> UDP-alpha-D-galactose (R00291, EC 5.1.3.2). Catalysed by UDP-glucose 4-epimerase: galE (EJ995_00270).
- alpha-D-Glucose 6-phosphate <=> D-Fructose 6-phosphate (R13199, EC 5.3.1.9). Catalysed by glucose-6-phosphate isomerase: EJ995_03800.

This pathway is Biosynthesis of nucleotide sugars - Nonlabens ponticola.
KEGG pathway noj01250
Class: Pathway map

Modules complete in this genome
- CMP-KDO biosynthesis, ribulose-5P => CMP-KDO (M00063)
- dTDP-L-Rha biosynthesis, Glc-1P => dTDP-L-Rha (M00793)
- GDP-L-Fuc biosynthesis, GDP-Man => GDP-L-Fuc (M01016)
- UDP-GalNAcA biosynthesis, UDP-GlcNAc => UDP-GalNAcA (M01036)
- UDP-ManNAcA biosynthesis, UDP-GlcNAc => UDP-ManNAcA (M01014)
- GDP-Man biosynthesis, Fru-6P => GDP-Man (M01000)
